pyruvate fermentation to ethanol III in an organism or community that the file does not name
Subsystem of UTI89 (PaulineGHG/aucomana), a genome-scale metabolic model of an organism or community that the file does not name. It holds 3 reactions and 14 genes.

1. hypothetical protein
   ethanol + NAD+ <=> acetaldehyde + NADH + H+  (cytosol)
   Genes: (UTI89_C1696) or (UTI89_C4967) or (UTI89_C4131) or (UTI89_C4965 and UTI89_C2777) or (UTI89_C0376) or (UTI89_C1438 and UTI89_C4967) or (UTI89_C4965) or (UTI89_C0602) or (UTI89_C3684) or (UTI89_C4465) or (UTI89_C0680) or (UTI89_C0359)

2. hypothetical protein
   acetaldehyde + CoA + NAD+ <=> acetyl-CoA + NADH + H+  (cytosol)
   Genes: (UTI89_C4967) or (UTI89_C2779) or (UTI89_C1438 and UTI89_C4967)

3. putative electron transport protein YccM
   2 an oxidized ferredoxin [iron-sulfur] cluster + pyruvate + CoA <=> acetyl-CoA + CO2 + 2 a reduced ferredoxin [iron-sulfur] cluster + H+  (cytosol)
   Genes: UTI89_C1055